Histidine metabolism in Oligella urethralis
Subsystem of 90245.4 (emmamglass/Bacterial_Pathogens_GENRE_Database), a genome-scale metabolic model of Oligella urethralis. It holds 10 reactions and 12 genes.
The model file names no subsystems; reactions are grouped by the subsystem or pathway that their identifiers have in BiGG, VMH, KEGG or MetaCyc, so a group may be only a fragment of its pathway.
Gene identifiers with a prefix, such as our:CEQ07_04880, appear to be sequence matches in KEGG and can belong to other species.

1. Phosphoribosyladenosine Triphosphate:Pyrophosphate Phosphoribosyltransferase, EC 2.4.2.17
   ATP + PRPP → PPi + H+ + Phosphoribosyl-ATP  (cytosol)
   Genes: our:CEQ07_04880 or our:CEQ07_10410

2. Phosphoribosyl-Atp Pyrophosphatase, EC 3.6.1.31
   Phosphoribosyl-ATP + H2O → Phosphoribosyl-AMP + PPi + 2 H+  (cytosol)
   Genes: our:CEQ07_10380

3. 1-(5-phospho-D-ribosyl)-AMP 1,6-hydrolase, EC 3.5.4.19
   H2O + Phosphoribosyl-AMP ⇌ phosphoribosylformiminoaicar-phosphate  (cytosol)
   Genes: our:CEQ07_10385

4. 1-(5-Phosphoribosyl)-5-[(5-Phosphoribosylamino)Methylideneamino]Imidazole-4-Carboxamide Ketol-Isomerase, EC 5.3.1.16
   phosphoribosylformiminoaicar-phosphate ⇌ phosphoribulosylformimino-AICAR-phosphate  (cytosol)
   Genes: our:CEQ07_10395

5. GLUTAMIDOTRANS-RXN, EC 2.4.2.-, 4.1.3.-, 4.3.2.10
   phosphoribulosylformimino-AICAR-phosphate + L-Glutamine → D-erythro-imidazol-glycerol-phosphate + L-Glutamate + H+ + AICAR  (cytosol)
   Genes: our:CEQ07_10390 or rsy:RSUY_05230

6. 5-Amino-2-oxopentanoate:2-oxoglutarate aminotransferase, EC 2.6.1.9
   imidazole acetol-phosphate + L-Glutamate ⇌ L-histidinol-phosphate + 2-Oxoglutarate  (cytosol)
   Genes: our:CEQ07_04855 or our:CEQ07_07195

7. D-erythro-1-(Imidazol-4-yl)glycerol 3-phosphate hydro-lyase, EC 4.2.1.19
   D-erythro-imidazol-glycerol-phosphate → H2O + imidazole acetol-phosphate  (cytosol)
   Genes: our:CEQ07_10400

8. Histidinol dehydrogenase, EC 1.1.1.23
   L-Histidinol + NAD ⇌ NADH + H+ + L-Histidinal  (cytosol)
   Genes: our:CEQ07_10405

9. Histidinal dehydrogenase, EC 1.1.1.23
   L-Histidinal + H2O + NAD ⇌ NADH + 2 H+ + L-Histidine  (cytosol)
   Genes: our:CEQ07_10405

10. L-Histidine Carboxy-Lyase (Histamine-Forming), EC 4.1.1.22, 4.1.1.28
   L-Histidine + H+ → Histamine + CO2  (cytosol)
   Genes: our:CEQ07_03535

Genes: our:CEQ07_10380, our:CEQ07_10385, our:CEQ07_04855, our:CEQ07_07195, our:CEQ07_04880, our:CEQ07_10410, our:CEQ07_03535, our:CEQ07_10390, rsy:RSUY_05230, our:CEQ07_10400, our:CEQ07_10405, our:CEQ07_10395